Cardiolipin Biosynthesis CL(18:1(9Z)/20:0/20:4(5Z,8Z,11Z,14Z)/20:4(5Z,8Z,11Z,14Z)) (SMP0084991, PW086009)

Organism: Caenorhabditis elegans
Category: Metabolite Pathway / Metabolic

Description:
Cardiolipin (CL) is an important component of the inner mitochondrial membrane where it constitutes about 20% of the total lipid composition. It is essential for the optimal function of numerous enzymes that are involved in mitochondrial energy metabolism (Wikipedia). Cardiolipin biosynthesis occurs mainly in the mitochondria, but there also exists an alternative synthesis route for CDP-diacylglycerol that takes place in the endoplasmic reticulum. This second route may supplement this pathway. All membrane-localized enzymes are coloured dark green in the image. First, dihydroxyacetone phosphate (or glycerone phosphate) from glycolysis is used by the cytosolic enzyme glycerol-3-phosphate dehydrogenase [NAD(+)] to synthesize sn-glycerol 3-phosphate. Second, the mitochondrial outer membrane enzyme glycerol-3-phosphate acyltransferase esterifies an acyl-group to the sn-1 position of sn-glycerol 3-phosphate to form 1-acyl-sn-glycerol 3-phosphate (lysophosphatidic acid or LPA). Third, the enzyme 1-acyl-sn-glycerol-3-phosphate acyltransferase converts LPA into phosphatidic acid (PA or 1,2-diacyl-sn-glycerol 3-phosphate) by esterifying an acyl-group to the sn-2 position of the glycerol backbone. PA is then transferred to the inner mitochondrial membrane to continue cardiolipin synthesis. Fourth, magnesium-dependent phosphatidate cytidylyltransferase catalyzes the conversion of PA into CDP-diacylglycerol. Fifth, CDP-diacylglycerol--glycerol-3-phosphate 3-phosphatidyltransferase synthesizes phosphatidylglycerophosphate (PGP). Sixth, phosphatidylglycerophosphatase and protein-tyrosine phosphatase dephosphorylates PGP to form phosphatidylglycerol (PG). Last, cardiolipin synthase catalyzes the synthesis of cardiolipin by transferring a phosphatidyl group from a second CDP-diacylglycerol to PG.

Reactions and transport:
1. NADH + Dihydroxyacetone phosphate + Hydrogen Ion => NAD + Glycerol 3-phosphate; catalyst: Glycerol-3-phosphate dehydrogenase [NAD(+)], cytoplasmic (gpdh-2)
2. Oleoyl-CoA + Glycerol 3-phosphate => Coenzyme A + LPA(18:1(9Z)/0:0); catalyst: Probable glycerol-3-phosphate acyltransferase, mitochondrial (acl-6)
3. Eicosanoyl-CoA + LPA(18:1(9Z)/0:0) => Coenzyme A + PA(18:1(9Z)/20:0); catalyst: Putative 1-acyl-sn-glycerol-3-phosphate acyltransferase acl-1 (acl-1)
4. Transport: PA(18:1(9Z)/20:0) [Mitochondrial Outer Membrane] => PA(18:1(9Z)/20:0) [Mitochondrial Inner Membrane]
5. Cytidine triphosphate + PA(18:1(9Z)/20:0) => CDP-DG(18:1(9Z)/20:0) + Pyrophosphate; catalyst: Phosphatidate cytidylyltransferase (cdgs-1); EC 2.7.7.41
6. CDP-DG(18:1(9Z)/20:0) + Glycerol 3-phosphate => Cytidine monophosphate + PGP(18:1(9Z)/20:0); catalyst: CDP-diacylglycerol--glycerol-3-phosphate 3-phosphatidyltransferase (pgs-1); EC 2.7.8.5
7. Water + PGP(18:1(9Z)/20:0) => PG(18:1(9Z)/20:0) + Phosphate; catalyst: Uncharacterized protein (F13D11.3)
8. PG(18:1(9Z)/20:0) + CDP-DG(20:4(5Z,8Z,11Z,14Z)/20:4(5Z,8Z,11Z,14Z)) => Cytidine monophosphate + CL(18:1(9Z)/20:0/20:4(5Z,8Z,11Z,14Z)/20:4(5Z,8Z,11Z,14Z)); catalyst: Probable cardiolipin synthase (CMP-forming) (crls-1)

Linked pathways:
Glycolysis via Dihydroxyacetone phosphate

Proteins:
Probable glycerol-3-phosphate dehydrogenase 2 (gpdh-2, P34517); Probable cardiolipin synthase (CMP-forming) (crls-1, O01916); Uncharacterized protein (F13D11.3, Q19388); CDP-diacylglycerol--glycerol-3-phosphate 3-phosphatidyltransferase (pgs-1, Q9BL79); Phosphatidate cytidylyltransferase (cdgs-1, P53439); Putative 1-acyl-sn-glycerol-3-phosphate acyltransferase acl-1 (acl-1, Q93841); Probable glycerol-3-phosphate acyltransferase, mitochondrial (acl-6, Q22949)

Metabolites:
CDP-DG(18:1(9Z)/20:0); CDP-DG(20:4(5Z,8Z,11Z,14Z)/20:4(5Z,8Z,11Z,14Z)); CL(18:1(9Z)/20:0/20:4(5Z,8Z,11Z,14Z)/20:4(5Z,8Z,11Z,14Z)); Coenzyme A; Cytidine monophosphate; Cytidine triphosphate; Dihydroxyacetone phosphate; Eicosanoyl-CoA; Glycerol 3-phosphate; Hydrogen Ion; LPA(18:1(9Z)/0:0); NAD; NADH; Oleoyl-CoA; PA(18:1(9Z)/20:0); PG(18:1(9Z)/20:0); PGP(18:1(9Z)/20:0); Phosphate; Pyrophosphate; Water

References:
PMID 22409430, PMID 28978773, PMID 26121959, PMID 7906398, PMID 9851916, PMID 24449268